Streptomycin biosynthesis in Sutterella wadsworthensis
Subsystem of 40545.0 (lanl/friendlyNets), a genome-scale metabolic model of Sutterella wadsworthensis. It holds 5 reactions and 4 genes.
The model file names no subsystems; reactions are grouped by the subsystem or pathway that their identifiers have in BiGG, VMH, KEGG or MetaCyc, so a group may be only a fragment of its pathway.

1. 1D-myo-Inositol 3-phosphate phosphohydrolase (rxn00883_c0), EC 3.1.3.25
   Inositol 3-phosphate + H2O → Phosphate + L-Inositol  (cytosol)
   Genes: QQS88898.1

2. dTDP-6-deoxy-L-mannose:NADP+ 4-oxidoreductase (rxn02003_c0), EC 1.1.1.133
   dTDP-rhamnose + NADP ⇌ NADPH + H+ + dTDP-4-oxo-L-rhamnose  (cytosol)
   Genes: QQS89232.1

3. dTDP-4-dehydro-6-deoxy-D-glucose 3,5-epimerase (rxn02000_c0), EC 5.1.3.13
   dTDP-4-oxo-6-deoxy-D-glucose ⇌ dTDP-4-oxo-L-rhamnose  (cytosol)
   Genes: QQS89233.1

4. dTTP:alpha-D-glucose-1-phosphate thymidylyltransferase (rxn01675_c0), EC 2.7.7.24
   Glucose-1-phosphate + TTP → PPi + dTDPglucose  (cytosol)

5. dTDPglucose 4,6-hydro-lyase (rxn01997_c0), EC 4.2.1.46
   dTDPglucose → H2O + dTDP-4-oxo-6-deoxy-D-glucose  (cytosol)
   Genes: QQS89231.1

Genes: QQS89233.1, QQS89231.1, QQS88898.1, QQS89232.1